Phenylobacterium-zucineum (paromita98/RECONSTRUCTION-OF-GENOME-SCALE-METABOLIC-MODEL): anthocyanin biosynthesis
Organism: Phenylobacterium zucineum
6 reactions and 1 gene.

- O2 + 2-Oxoglutarate + cis-3,4-Leucopelargonidin ⇌ CO2 + 2 H+ + 2 H2O + Succinate + Pelargonidin in the cytosol. leucocyanidin,2-oxoglutarate:oxygen oxidoreductase (EC 1.14.20.4, 1.14.11.19), encoded by NC_011144_1_310522_309650. KEGG R04276; MetaNetX MNXR108780.
- O2 + 2-Oxoglutarate + Resivit ⇌ CO2 + 2 H+ + 2 H2O + Succinate + IdB 1027 in the cytosol. leucocyanidin,2-oxoglutarate:oxygen oxidoreductase (EC 1.14.20.4, 1.14.11.19), encoded by NC_011144_1_310522_309650. MetaNetX MNXR109284.
- O2 + 2-Oxoglutarate + Leucodelphinidin ⇌ CO2 + 2 H+ + 2 H2O + Succinate + Ephdine in the cytosol. leucocyanidin,2-oxoglutarate:oxygen oxidoreductase (EC 1.14.20.4, 1.14.11.19), encoded by NC_011144_1_310522_309650. KEGG R05037; MetaNetX MNXR109285.
- O2 + 2-Oxoglutarate + Resivit → CO2 + H2O + Succinate + Taxifolin in the cytosol. leucocyanidin,2-oxoglutarate:oxygen oxidoreductase (EC 1.14.20.4, 1.14.11.19), encoded by NC_011144_1_310522_309650. KEGG R05723; MetaNetX MNXR109783.
- O2 + 2-Oxoglutarate + cis-3,4-Leucopelargonidin → CO2 + H2O + Succinate + Aromadendrin in the cytosol. leucocyanidin,2-oxoglutarate:oxygen oxidoreductase (EC 1.14.20.4, 1.14.11.19), encoded by NC_011144_1_310522_309650. KEGG R06540; MetaNetX MNXR110333.
- O2 + 2-Oxoglutarate + Resivit → CO2 + H2O + Succinate + cis-Dihydroquercetin in the cytosol. leucocyanidin,2-oxoglutarate:oxygen oxidoreductase (EC 1.14.20.4, 1.14.11.19), encoded by NC_011144_1_310522_309650. KEGG R07366; MetaNetX MNXR111025.